Glyoxylate and dicarboxylate metabolism in Leuconostoc gelidum subsp gasicomitatum C122c
Subsystem of AGORA2 Leuconostoc gelidum subsp gasicomitatum C122c, a genome-scale metabolic model of Leuconostoc gelidum subsp gasicomitatum C122c, version 2.01. It holds 3 reactions and 2 genes.
Reactions are grouped by the subsystem they have in other AGORA2 strains.

1. Glyoxylate Oxidase (GLXO1)
   glyoxylate + H2O + NAD+ → 2 H+ + NADH + oxalate(2-)  (cytoplasm)
   Genes: C122C_RS06995

2. tartronate semialdehyde reductase irreversible (TRSAR)
   2-Hydroxy-3-oxopropanoate + H+ + NADH → D-glycerate + NAD+  (cytoplasm)
   Genes: C122C_RS06525

3. tartronate semialdehyde reductase, NADP (TRSARry), EC 1.1.1.60
   2-Hydroxy-3-oxopropanoate + H+ + NADPH ⇌ D-glycerate + NADP+  (cytoplasm)
   Genes: C122C_RS06525

Genes: C122C_RS06995, C122C_RS06525